Metabolic pathways - Arsenophonus sp. aPb (part 4 of 5)
KEGG pathway arse01100
Organism: Arsenophonus sp. aPb (Prokaryotes > Bacteria > Enterobacteria > Arsenophonus)
Derived from the reference map by orthology, which does not show that the pathway is active here.
Only part of this genome's gene assignments is listed here.

## GDP-DDmanHep biosynthesis, sedoheptulose-7P => GDP-DDmanHep (module M01028, partly present)
Step 3: D-glycero-alpha-D-manno-Heptose 1,7-bisphosphate <=> D-glycero-alpha-D-manno-Heptose 1-phosphate. D-glycero-alpha-D-manno-Heptose 1,7-bisphosphate + H2O <=> D-glycero-alpha-D-manno-Heptose 1-phosphate + Orthophosphate (R09771, EC 3.1.3.83). Catalysed by D-glycero-D-manno-heptose 1,7-bisphosphate phosphatase: gmhB.
Step 4: D-glycero-alpha-D-manno-Heptose 1-phosphate <=> GDP-D-glycero-alpha-D-manno-heptose. Reaction R09772.

## Further reactions
  Acetyl-CoA <=> Malonyl-CoA. ATP + Acetyl-CoA + HCO3- <=> ADP + Orthophosphate + Malonyl-CoA (R00742, EC 6.4.1.2). Catalysed by acetyl-CoA carboxylase, biotin carboxylase subunit: accC (QE177_12915); acetyl-CoA carboxylase carboxyl transferase subunit beta: accD (QE177_09420); acetyl-CoA carboxylase biotin carboxyl carrier protein: accB (QE177_12910).
  3-Oxopropanoate <=> 3-Hydroxypropanoate. 3-Hydroxypropanoate + NADP+ <=> 3-Oxopropanoate + NADPH + H+ (R09289, EC 1.1.1.-). Catalysed by 3-hydroxy acid dehydrogenase / malonic semialdehyde reductase: ydfG (QE177_07070).
  3-Hydroxypropionyl-CoA <=> Propenoyl-CoA. 3-Hydroxypropionyl-CoA <=> Propenoyl-CoA + H2O (R03045, EC 4.2.1.17). Catalysed by 3-hydroxyacyl-CoA dehydrogenase / enoyl-CoA hydratase / 3-hydroxybutyryl-CoA epimerase: fadJ; 3-hydroxyacyl-CoA dehydrogenase / enoyl-CoA hydratase / 3-hydroxybutyryl-CoA epimerase / enoyl-CoA isomerase: fadB.
  Acetaldehyde <=> Acetyl-CoA. Acetaldehyde + CoA + NAD+ <=> Acetyl-CoA + NADH + H+ (R00228, EC 1.2.1.10). Catalysed by acetaldehyde dehydrogenase / alcohol dehydrogenase: adhE (QE177_07330).
  3-Oxo-OPC8-CoA <=> OPC6-CoA. OPC6-CoA + Acetyl-CoA <=> CoA + 3-Oxo-OPC8-CoA (R07891, EC 2.3.1.16). Catalysed by acetyl-CoA acyltransferase: fadI, fadA.
  3-Oxo-OPC6-CoA <=> OPC4-CoA. OPC4-CoA + Acetyl-CoA <=> CoA + 3-Oxo-OPC6-CoA (R07895, EC 2.3.1.16). Catalysed by acetyl-CoA acyltransferase: fadI, fadA.
  3-Oxo-OPC4-CoA <=> (+)-7-Isojasmonic acid CoA. (+)-7-Isojasmonic acid CoA + Acetyl-CoA <=> CoA + 3-Oxo-OPC4-CoA (R07899, EC 2.3.1.16). Catalysed by acetyl-CoA acyltransferase: fadI, fadA.
  Phosphoenolpyruvate <=> Oxaloacetate. Orthophosphate + Oxaloacetate <=> H2O + Phosphoenolpyruvate + CO2 (R00345, EC 4.1.1.31). Catalysed by phosphoenolpyruvate carboxylase: ppc (QE177_14070).
  2-Oxoglutarate <=> L-Glutamate. L-Glutamate + NADP+ + H2O <=> 2-Oxoglutarate + Ammonia + NADPH + H+ (R00248, EC 1.4.1.4). Catalysed by glutamate dehydrogenase (NADP+): gdhA (QE177_00270).
  D-Erythrose 4-phosphate + Glycerone phosphate <=> Sedoheptulose 1,7-bisphosphate. Sedoheptulose 1,7-bisphosphate <=> Glycerone phosphate + D-Erythrose 4-phosphate (R01829, EC 4.1.2.13). Catalysed by fructose-bisphosphate aldolase, class II: fbaA; fructose-bisphosphate aldolase, class I: fbaB.
  L-Methionine <=> S-Adenosyl-L-methionine. Orthophosphate + Diphosphate + S-Adenosyl-L-methionine <=> ATP + L-Methionine + H2O (R00177, EC 2.5.1.6). Catalysed by S-adenosylmethionine synthetase: metK (QE177_10795).
  5'-Methylthioadenosine <=> 5-Methylthio-D-ribose. 5'-Methylthioadenosine + H2O <=> Adenine + 5-Methylthio-D-ribose (R01401, EC 3.2.2.9). Catalysed by adenosylhomocysteine nucleosidase: mtnN (QE177_03155).
  4-Methylthio-2-oxobutanoic acid <=> L-Methionine. 4-Methylthio-2-oxobutanoic acid + L-Glutamate <=> L-Methionine + 2-Oxoglutarate (R07396, EC 2.6.1.57). Catalysed by aromatic-amino-acid transaminase: QE177_11945.
  Uroporphyrinogen III <=> Precorrin 2. 2 S-Adenosyl-L-methionine + Uroporphyrinogen III <=> 2 S-Adenosyl-L-homocysteine + Precorrin 2 (R03194, EC 2.1.1.107). Catalysed by uroporphyrin-III C-methyltransferase: hemX (QE177_00985).
  2-Phosphoglycolate <=> Glycolate. 2-Phosphoglycolate + H2O <=> Glycolate + Orthophosphate (R01334, EC 3.1.3.18). Catalysed by phosphoglycolate phosphatase: QE177_00170.
  Uridine <=> alpha-D-Ribose 1-phosphate. Uridine + Orthophosphate <=> Uracil + alpha-D-Ribose 1-phosphate (R01876, EC 2.4.2.3). Catalysed by uridine phosphorylase: udp (QE177_11865).
  5-Carboxy-2-pentenoyl-CoA <=> (3S)-3-Hydroxyadipyl-CoA. 5-Carboxy-2-pentenoyl-CoA + H2O <=> (3S)-3-Hydroxyadipyl-CoA (R06942, EC 4.2.1.17). Catalysed by 3-hydroxyacyl-CoA dehydrogenase / enoyl-CoA hydratase / 3-hydroxybutyryl-CoA epimerase: fadJ; 3-hydroxyacyl-CoA dehydrogenase / enoyl-CoA hydratase / 3-hydroxybutyryl-CoA epimerase / enoyl-CoA isomerase: fadB.
  (3S)-3-Hydroxyadipyl-CoA <=> 3-Oxoadipyl-CoA. (3S)-3-Hydroxyadipyl-CoA + NAD+ <=> 3-Oxoadipyl-CoA + NADH + H+ (R06941, EC 1.1.1.35). Catalysed by 3-hydroxyacyl-CoA dehydrogenase / enoyl-CoA hydratase / 3-hydroxybutyryl-CoA epimerase: fadJ; 3-hydroxyacyl-CoA dehydrogenase / enoyl-CoA hydratase / 3-hydroxybutyryl-CoA epimerase / enoyl-CoA isomerase: fadB.
  3-Oxoadipyl-CoA <=> Succinyl-CoA. Succinyl-CoA + Acetyl-CoA <=> CoA + 3-Oxoadipyl-CoA (R00829, EC 2.3.1.16). Catalysed by acetyl-CoA acyltransferase: fadI, fadA.
  Coproporphyrin III <=> Fe-coproporphyrin III. Fe-coproporphyrin III + 2 H+ <=> Coproporphyrin III + Fe2+ (R11329, EC 4.99.1.9). Catalysed by protoporphyrin/coproporphyrin ferrochelatase: hemH.
  L-Glutamate <=> N-Acetyl-L-glutamate. Acetyl-CoA + L-Glutamate <=> CoA + N-Acetyl-L-glutamate (R00259, EC 2.3.1.1). Catalysed by amino-acid N-acetyltransferase: argA (QE177_02515).
  Validone 7-phosphate <=> Validamine 7-phosphate (R11238). Catalysed by validone 7-phosphate aminotransferase: QE177_03555.
  Indoleglycerol phosphate <=> Indole. Indoleglycerol phosphate <=> Indole + D-Glyceraldehyde 3-phosphate (R02340, EC 4.2.1.20). Catalysed by tryptophan synthase alpha chain: trpA.
  Acetate <=> Acetyl-CoA. ATP + Acetate + CoA <=> AMP + Diphosphate + Acetyl-CoA (R00235, EC 6.2.1.1). Catalysed by acetyl-CoA synthetase: acs (QE177_00155).
  CO2 <=> Formate. CO2 + Hydrogen <=> Formate (R12754, EC 1.17.98.5). Catalysed by formate dehydrogenase (hydrogenase) / hydrogen-dependent carbon dioxide reductase: fdhF (QE177_10010).
  Thiamin monophosphate <=> Thiamine. Thiamin monophosphate + H2O <=> Thiamine + Orthophosphate (R02135, EC 3.1.3.100). Catalysed by ribosome biogenesis GTPase / thiamine phosphate phosphatase: rsgA (QE177_01080).
  5,6-Dihydrouracil <=> 3-Ureidopropionate. 5,6-Dihydrouracil + H2O <=> 3-Ureidopropionate (R02269, EC 3.5.2.2). Catalysed by dihydropyrimidinase: hydA (QE177_01880).
  (R)-5,6-Dihydrothymine <=> (R)-3-Ureidoisobutyrate. (R)-5,6-Dihydrothymine + H2O <=> (R)-3-Ureidoisobutyrate (R03055, EC 3.5.2.2). Catalysed by dihydropyrimidinase: hydA.
  UDP-L-Ara4O <=> UDP-L-Ara4N. UDP-L-Ara4O + L-Glutamate <=> UDP-L-Ara4N + 2-Oxoglutarate (R07659, EC 2.6.1.87). Catalysed by UDP-4-amino-4-deoxy-L-arabinose-oxoglutarate aminotransferase: arnB (QE177_06280).
  UDP-L-Ara4FN <=> Undecaprenyl phosphate alpha-L-Ara4FN. UDP-L-Ara4FN + di-trans,poly-cis-Undecaprenyl phosphate <=> Undecaprenyl phosphate alpha-L-Ara4FN + UDP (R07661, EC 2.4.2.53). Catalysed by undecaprenyl-phosphate 4-deoxy-4-formamido-L-arabinose transferase: arnC (QE177_06285).
  L-Threonine <=> 2-Oxobutanoate. L-Threonine <=> 2-Oxobutanoate + Ammonia (R00996, EC 4.3.1.19). Catalysed by threonine dehydratase: ilvA (QE177_00845).
  S-Adenosyl-L-homocysteine <=> S-Ribosyl-L-homocysteine. S-Adenosyl-L-homocysteine + H2O <=> S-Ribosyl-L-homocysteine + Adenine (R00194, EC 3.2.2.9). Catalysed by adenosylhomocysteine nucleosidase: mtnN.
  L-Cystathionine <=> L-Cysteine. L-Cystathionine + H2O <=> L-Cysteine + Ammonia + 2-Oxobutanoate (R01001, EC 4.4.1.1). Catalysed by cystathionine gamma-lyase: QE177_03380.
  7,8-Dihydroneopterin 3'-triphosphate <=> 6-Pyruvoyltetrahydropterin. 7,8-Dihydroneopterin 3'-triphosphate <=> 6-Pyruvoyltetrahydropterin + Triphosphate (R04286, EC 4.2.3.12). Catalysed by 6-pyruvoyltetrahydropterin/6-carboxytetrahydropterin synthase: queD.
  Ammonia <=> L-Glutamine. ATP + L-Glutamate + Ammonia <=> ADP + Orthophosphate + L-Glutamine (R00253, EC 6.3.1.2). Catalysed by glutamine synthetase: glnA (QE177_00735).
  (2R)-3-Sulfolactate <=> 3-Sulfopyruvate. (2R)-3-Sulfolactate + NAD+ <=> 3-Sulfopyruvate + NADH + H+ (R07136, EC 1.1.1.37). Catalysed by malate dehydrogenase: mdh.
  Reduced FMN <=> FMN. Reduced FMN + NAD+ <=> FMN + NADH + H+ (R05705, EC 1.5.1.41). Catalysed by NAD(P)H-flavin reductase: fre (QE177_11805).
  L-Serine <=> Pyruvate. L-Serine <=> Pyruvate + Ammonia (R00220, EC 4.3.1.19). Catalysed by threonine dehydratase: ilvA.
  8-Amino-7-(carboxyamino)nonanoate <=> Dethiobiotin. 8-Amino-7-(carboxyamino)nonanoate + ATP <=> Dethiobiotin + ADP + Orthophosphate (R12934, EC 6.3.3.3). Catalysed by dethiobiotin synthetase: bioD.
  Decaprenol phosphate + UDP-N-acetyl-D-glucosamine <=> GlcNAc-pyrophosphoryldecaprenol. UDP-N-acetyl-D-glucosamine + Decaprenol phosphate <=> UMP + GlcNAc-pyrophosphoryldecaprenol (R12075, EC 2.7.8.35). Catalysed by UDP-GlcNAc:undecaprenyl-phosphate/decaprenyl-phosphate GlcNAc-1-phosphate transferase: wecA (QE177_00895).
  1D-myo-Inositol 3-phosphate <=> myo-Inositol. 1D-myo-Inositol 3-phosphate + H2O <=> myo-Inositol + Orthophosphate (R01187, EC 3.1.3.25). Catalysed by myo-inositol-1(or 4)-monophosphatase: suhB (QE177_09795).
  sn-Glycerol 3-phosphate <=> 1-Acyl-sn-glycerol 3-phosphate. sn-Glycerol 3-phosphate + Acyl-CoA <=> 1-Acyl-sn-glycerol 3-phosphate + CoA (R00851, EC 2.3.1.15). Catalysed by glycerol-3-phosphate O-acyltransferase: plsB (QE177_13165).
  (S)-1-Pyrroline-5-carboxylate <=> L-Proline. L-Proline + NAD+ <=> (S)-1-Pyrroline-5-carboxylate + NADH + H+ (R01248, EC 1.5.1.2). Catalysed by pyrroline-5-carboxylate reductase: proC.
  4-Amino-5-hydroxymethyl-2-methylpyrimidine diphosphate + 4-Methyl-5-(2-phosphooxyethyl)thiazole <=> Thiamin monophosphate. 4-Amino-5-hydroxymethyl-2-methylpyrimidine diphosphate + 4-Methyl-5-(2-phosphooxyethyl)thiazole <=> Diphosphate + Thiamin monophosphate (R03223, EC 2.5.1.3). Catalysed by thiamine-phosphate pyrophosphorylase: thiE.
  1,6-Anhydro-N-acetyl-beta-muramate <=> N-Acetylmuramic acid 6-phosphate. ATP + 1,6-Anhydro-N-acetyl-beta-muramate + H2O <=> ADP + N-Acetylmuramic acid 6-phosphate (R12755, EC 2.7.1.170). Catalysed by anhydro-N-acetylmuramic acid kinase: anmK (QE177_07565).
  dTDP-4-oxo-6-deoxy-D-glucose <=> dTDP-4-amino-4,6-dideoxy-D-galactose. dTDP-4-amino-4,6-dideoxy-D-galactose + 2-Oxoglutarate <=> dTDP-4-oxo-6-deoxy-D-glucose + L-Glutamate (R04438, EC 2.6.1.59). Catalysed by dTDP-4-amino-4,6-dideoxygalactose transaminase: rffA (QE177_00930).
  Prephenate <=> L-Arogenate. Oxaloacetate + L-Arogenate <=> L-Aspartate + Prephenate (R01731, EC 2.6.1.57). Catalysed by aromatic-amino-acid transaminase: QE177_11945.
  CDP-diacylglycerol <=> Phosphatidylserine. CDP-diacylglycerol + L-Serine <=> CMP + Phosphatidylserine (R01800, EC 2.7.8.8). Catalysed by CDP-diacylglycerol---serine O-phosphatidyltransferase: pssA (QE177_04010).
  L-Arogenate <=> L-Phenylalanine. L-Arogenate <=> L-Phenylalanine + H2O + CO2 (R00691, EC 4.2.1.51). Catalysed by chorismate mutase / prephenate dehydratase: pheA.
  L-Ornithine <=> Putrescine. L-Ornithine <=> Putrescine + CO2 (R00670, EC 4.1.1.17). Catalysed by ornithine decarboxylase: speF (QE177_02990).
  D-Glucose 1-phosphate <=> D-Glucose 6-phosphate (R08639, EC 5.4.2.2). Catalysed by phosphoglucomutase: pgm.
  UDP-N-acetyl-alpha-D-glucosamine <=> UDP-N-acetyl-D-mannosamine (R00420, EC 5.1.3.14). Catalysed by UDP-N-acetylglucosamine 2-epimerase (non-hydrolysing): wecB (QE177_00905).
  Hexadecanoic acid <=> Palmitoyl-CoA. ATP + Hexadecanoic acid + CoA <=> AMP + Palmitoyl-CoA + Diphosphate (R01280, EC 6.2.1.3). Catalysed by long-chain-fatty-acid---CoA ligase: fadD (QE177_06800).
  Ubiquinone + NADH + H+ => Ubiquinol + NAD+. Ubiquinone + NADH + H+ + 4 H+ <=> Ubiquinol + NAD+ + 4 H+ (R11945, EC 7.1.1.2). Catalysed by NADH-quinone oxidoreductase subunit A: QE177_09300; NADH-quinone oxidoreductase subunit E: nuoE (QE177_09285); NADH-quinone oxidoreductase subunit F: nuoF (QE177_09280); NADH-quinone oxidoreductase subunit G: nuoG (QE177_09275); NADH-quinone oxidoreductase subunit H: nuoH (QE177_09270); NADH-quinone oxidoreductase subunit I: nuoI (QE177_09265); NADH-quinone oxidoreductase subunit J: nuoJ (QE177_09260); NADH-quinone oxidoreductase subunit K: nuoK (QE177_09255); NADH-quinone oxidoreductase subunit L: nuoL (QE177_09250); NADH-quinone oxidoreductase subunit M: nuoM (QE177_09245); NADH-quinone oxidoreductase subunit N: nuoN (QE177_09240).
  D-Ribose 5-phosphate <=> 5-Phospho-alpha-D-ribose 1-diphosphate. ATP + D-Ribose 5-phosphate <=> AMP + 5-Phospho-alpha-D-ribose 1-diphosphate (R01049, EC 2.7.6.1). Catalysed by ribose-phosphate pyrophosphokinase: prs (QE177_06530).
  2-Oxoadipate <=> Glutaryl-CoA. 2-Oxoadipate + CoA + NAD+ <=> Glutaryl-CoA + CO2 + NADH + H+ (R01933, EC 1.2.1.-). Catalysed by dihydrolipoyl dehydrogenase: lpdA; 2-oxoglutarate dehydrogenase E2 component (dihydrolipoamide succinyltransferase): odhB.
  Malonyl-[acyl-carrier protein] + Hexadecanoyl-[acp] <=> 3-Oxostearoyl-[acp]. Hexadecanoyl-[acp] + Malonyl-[acyl-carrier protein] <=> 3-Oxostearoyl-[acp] + Acyl-carrier protein + CO2 (R07762, EC 2.3.1.179, 2.3.1.41). Catalysed by 3-oxoacyl-[acyl-carrier-protein] synthase I: fabB; 3-oxoacyl-[acyl-carrier-protein] synthase II: fabF.
  (2E)-Octadecenoyl-[acp] <=> Octadecanoyl-[acyl-carrier protein]. (2E)-Octadecenoyl-[acp] + NADH + H+ <=> Octadecanoyl-[acyl-carrier protein] + NAD+ (R07765, EC 1.3.1.9). Catalysed by enoyl-[acyl-carrier protein] reductase I: fabI.
  CoA <=> Acyl-carrier protein. CoA + Apo-[acyl-carrier protein] <=> Adenosine 3',5'-bisphosphate + Acyl-carrier protein (R01625, EC 2.7.8.7). Catalysed by holo-[acyl-carrier protein] synthase: acpS (QE177_09875).
  Pantetheine 4'-phosphate <=> Dephospho-CoA. Dephospho-CoA + H2O <=> Pantetheine 4'-phosphate + AMP (R03036, EC 3.6.1.9). Catalysed by nucleoside triphosphate diphosphatase: mazG (QE177_03175).
  (S)-3-Hydroxybutanoyl-CoA <=> (R)-3-Hydroxybutanoyl-CoA (R03276, EC 5.1.2.3). Catalysed by 3-hydroxyacyl-CoA dehydrogenase / enoyl-CoA hydratase / 3-hydroxybutyryl-CoA epimerase: fadJ; 3-hydroxyacyl-CoA dehydrogenase / enoyl-CoA hydratase / 3-hydroxybutyryl-CoA epimerase / enoyl-CoA isomerase: fadB.
  Propanoyl-CoA <=> Propanoyl phosphate. Propanoyl-CoA + Orthophosphate <=> Propanoyl phosphate + CoA (R00921, EC 2.3.1.8). Catalysed by phosphate acetyltransferase: pta.
  Propanoyl-CoA <=> 2-Methylacetoacetyl-CoA. Propanoyl-CoA + Acetyl-CoA <=> CoA + 2-Methylacetoacetyl-CoA (R00927, EC 2.3.1.16). Catalysed by acetyl-CoA acyltransferase: fadI, fadA.
  Fumarate <=> L-Aspartate. L-Aspartate <=> Fumarate + Ammonia (R00490, EC 4.3.1.1). Catalysed by aspartate ammonia-lyase: aspA (QE177_12450).
  L-Glutamate <=> L-Glutamine. L-Glutamine + H2O <=> L-Glutamate + Ammonia (R00256, EC 3.5.1.2, 6.3.5.5). Catalysed by glutaminase: glsB (QE177_03645); carbamoyl-phosphate synthase large subunit: carB; carbamoyl-phosphate synthase small subunit: carA.
  L-Glutamate <=> D-Glutamate (R00260, EC 5.1.1.3). Catalysed by glutamate racemase: murI (QE177_00765).
  Pyridoxine <=> Pyridoxine phosphate. ATP + Pyridoxine <=> ADP + Pyridoxine phosphate (R01909, EC 2.7.1.35). Catalysed by pyridoxine kinase: pdxY (QE177_07550).
  Ammonia <=> Hydroxylamine. Ammonia + NAD+ + H2O <=> Hydroxylamine + NADH + H+ (R00143, EC 1.7.99.1). Catalysed by hydroxylamine reductase: hcp (QE177_03355).
  Acetate <=> Acetyl adenylate. ATP + Acetate <=> Diphosphate + Acetyl adenylate (R00316, EC 6.2.1.1). Catalysed by acetyl-CoA synthetase: acs.
  Acetyl adenylate <=> Acetyl-CoA. Acetyl adenylate + CoA <=> AMP + Acetyl-CoA (R00236, EC 6.2.1.1). Catalysed by acetyl-CoA synthetase: acs.
  Acetyl phosphate <=> Acetate. Acetyl phosphate + H2O <=> Acetate + Orthophosphate (R00317, EC 3.6.1.7). Catalysed by acylphosphatase: yccX (QE177_05435).
  Pyruvate <=> Acetyl-CoA. Acetyl-CoA + Formate <=> CoA + Pyruvate (R00212, EC 2.3.1.54). Catalysed by formate C-acetyltransferase: pflB (QE177_05200).
  Pyruvate <=> L-Cysteine. L-Cysteine + H2O <=> Hydrogen sulfide + Pyruvate + Ammonia (R00782, EC 4.4.1.1). Catalysed by cystathionine gamma-lyase: QE177_03380.
  L-Cystine <=> Thiocysteine. L-Cystine + H2O <=> Pyruvate + Ammonia + Thiocysteine (R02408, EC 4.4.1.1). Catalysed by cystathionine gamma-lyase: QE177_03380.
  Pyruvate <=> Mercaptopyruvate. Mercaptopyruvate + Thioredoxin <=> Hydrogen sulfide + Pyruvate + Thioredoxin disulfide (R03105, EC 2.8.1.2). Catalysed by thiosulfate/3-mercaptopyruvate sulfurtransferase: sseA (QE177_06005).
  Phosphoenolpyruvate <=> Pyruvate. Nucleoside triphosphate + Pyruvate <=> NDP + Phosphoenolpyruvate (R02320, EC 2.7.1.40). Catalysed by pyruvate kinase: pyk, pykF.
  Oxaloacetate <=> L-Aspartate. L-Aspartate + H2O + Oxygen <=> Oxaloacetate + Ammonia + Hydrogen peroxide (R00357, EC 1.4.3.16). Catalysed by L-aspartate oxidase: nadB.
  2-Oxoglutarate <=> Succinyl-CoA. 2-Oxoglutarate + CoA + NAD+ <=> Succinyl-CoA + CO2 + NADH + H+ (R08549, EC 1.2.1.105). Catalysed by 2-oxoglutarate dehydrogenase E1 component: sucA; dihydrolipoyl dehydrogenase: lpdA; 2-oxoglutarate dehydrogenase E2 component (dihydrolipoamide succinyltransferase): odhB.
  D-Glutamate <=> D-Glutamine. D-Glutamine + H2O <=> D-Glutamate + Ammonia (R01579, EC 3.5.1.2). Catalysed by glutaminase: glsB.
  2-Methylprop-2-enoyl-CoA <=> (S)-3-Hydroxyisobutyryl-CoA. 2-Methylprop-2-enoyl-CoA + H2O <=> (S)-3-Hydroxyisobutyryl-CoA (R04224, EC 4.2.1.17). Catalysed by 3-hydroxyacyl-CoA dehydrogenase / enoyl-CoA hydratase / 3-hydroxybutyryl-CoA epimerase: fadJ; 3-hydroxyacyl-CoA dehydrogenase / enoyl-CoA hydratase / 3-hydroxybutyryl-CoA epimerase / enoyl-CoA isomerase: fadB.
  Itaconate <=> Itaconyl-CoA. ATP + Itaconate + CoA <=> ADP + Orthophosphate + Itaconyl-CoA (R02404, EC 6.2.1.5). Catalysed by succinyl-CoA synthetase alpha subunit: sucD; succinyl-CoA synthetase beta subunit: sucC.
  Glycerone phosphate <=> Methylglyoxal. Glycerone phosphate <=> Methylglyoxal + Orthophosphate (R01016, EC 4.2.3.3). Catalysed by methylglyoxal synthase: QE177_05420.
  GTP <=> GMP. GTP + H2O <=> GMP + Diphosphate (R00426, EC 3.6.1.9). Catalysed by nucleoside triphosphate diphosphatase: mazG.
  GTP <=> Guanosine 3'-diphosphate 5'-triphosphate. ATP + GTP <=> AMP + Guanosine 3'-diphosphate 5'-triphosphate (R00429, EC 2.7.6.5). Catalysed by GTP pyrophosphokinase: relA (QE177_03170); GTP diphosphokinase / guanosine-3',5'-bis(diphosphate) 3'-diphosphatase: spoT (QE177_14000).
  Guanosine 3'-diphosphate 5'-triphosphate <=> Guanosine 3',5'-bis(diphosphate). Guanosine 3'-diphosphate 5'-triphosphate + H2O <=> Guanosine 3',5'-bis(diphosphate) + Orthophosphate (R03409, EC 3.6.1.11, 3.6.1.40). Catalysed by exopolyphosphatase / guanosine-5'-triphosphate,3'-diphosphate pyrophosphatase: gppA (QE177_00875), ppx (QE177_07890).
  Guanosine 3',5'-bis(diphosphate) <=> GDP. Guanosine 3',5'-bis(diphosphate) + H2O <=> GDP + Diphosphate (R00336, EC 3.1.7.2). Catalysed by GTP diphosphokinase / guanosine-3',5'-bis(diphosphate) 3'-diphosphatase: spoT.
  GDP <=> GTP. GTP + Pyruvate <=> GDP + Phosphoenolpyruvate (R00430, EC 2.7.1.40). Catalysed by pyruvate kinase: pyk, pykF.
  Guanine <=> GMP. GMP + Diphosphate <=> Guanine + 5-Phospho-alpha-D-ribose 1-diphosphate (R01229, EC 2.4.2.22, 2.4.2.8). Catalysed by hypoxanthine phosphoribosyltransferase: hpt (QE177_03095); xanthine phosphoribosyltransferase: gpt (QE177_03815).
  Xanthine <=> Xanthosine 5'-phosphate. Xanthosine 5'-phosphate + Diphosphate <=> Xanthine + 5-Phospho-alpha-D-ribose 1-diphosphate (R02142, EC 2.4.2.22, 2.4.2.8). Catalysed by hypoxanthine phosphoribosyltransferase: hpt; xanthine phosphoribosyltransferase: gpt.
  Xanthosine 5'-phosphate <=> Xanthosine. Xanthosine 5'-phosphate + H2O <=> Xanthosine + Orthophosphate (R02719, EC 3.1.3.5). Catalysed by 5'/3'-nucleotidase: surE; 5'-nucleotidase / UDP-sugar diphosphatase: ushA.
  Xanthosine <=> Xanthine. Xanthosine + Orthophosphate <=> Xanthine + alpha-D-Ribose 1-phosphate (R02297, EC 2.4.2.1). Catalysed by purine-nucleoside phosphorylase: deoD.
  dGTP <=> dGMP. dGTP + H2O <=> dGMP + Diphosphate (R01855, EC 3.6.1.-). Catalysed by XTP/dITP diphosphohydrolase: rdgB (QE177_03665).
  Deoxyguanosine <=> dGMP. dGMP + H2O <=> Deoxyguanosine + Orthophosphate (R01968, EC 3.1.3.5, 3.1.3.89). Catalysed by 5'/3'-nucleotidase: surE; 5'-deoxynucleotidase: yfbR (QE177_09315); 5'-nucleotidase / UDP-sugar diphosphatase: ushA.
  Deoxyguanosine <=> Guanine. Deoxyguanosine + Orthophosphate <=> Guanine + 2-Deoxy-D-ribose 1-phosphate (R01969, EC 2.4.2.1). Catalysed by purine-nucleoside phosphorylase: deoD.
  GTP <=> dGTP. GTP + Formate <=> dGTP + CO2 + H2O (R11633, EC 1.1.98.6). Catalysed by ribonucleoside-triphosphate reductase (formate): nrdD (QE177_01465).
  Dihydrofolate <=> Folate. Dihydrofolate + NAD+ <=> Folate + NADH + H+ (R02235, EC 1.5.1.3). Catalysed by dihydrofolate reductase: folA.
  Folate <=> Tetrahydrofolate. Tetrahydrofolate + 2 NAD+ <=> Folate + 2 NADH + 2 H+ (R00937, EC 1.5.1.3). Catalysed by dihydrofolate reductase: folA.
  Tetrahydrofolate <=> 10-Formyltetrahydrofolate. 10-Formyltetrahydrofolate + H2O <=> Formate + Tetrahydrofolate (R00944, EC 3.5.1.10). Catalysed by formyltetrahydrofolate deformylase: purU (QE177_07355).
  Tetrahydrofolate <=> 10-Formyltetrahydrofolate. L-Methionyl-tRNA + 10-Formyltetrahydrofolate <=> Tetrahydrofolate + N-Formylmethionyl-tRNA (R03940, EC 2.1.2.9). Catalysed by methionyl-tRNA formyltransferase: fmt (QE177_13275).
  Tetrahydrofolate <=> 5,10-Methenyltetrahydrofolate. 5'-Phosphoribosylglycinamide + 5,10-Methenyltetrahydrofolate + H2O <=> 5'-Phosphoribosyl-N-formylglycinamide + Tetrahydrofolate (R04326, EC 2.1.2.2). Catalysed by phosphoribosylglycinamide formyltransferase 1: purN.
  Folate <=> Tetrahydrofolate. Tetrahydrofolate + 2 NADP+ <=> Folate + 2 NADPH + 2 H+ (R00940, EC 1.5.1.3). Catalysed by dihydrofolate reductase: folA.
  Dihydrofolate <=> Folate. Dihydrofolate + NADP+ <=> Folate + NADPH + H+ (R02236, EC 1.5.1.3). Catalysed by dihydrofolate reductase: folA.
  Thiosulfate <=> Sulfite. Thiosulfate + Cyanide ion <=> Sulfite + Thiocyanate (R01931, EC 2.8.1.1). Catalysed by thiosulfate/3-mercaptopyruvate sulfurtransferase: sseA; thiosulfate sulfurtransferase: glpE (QE177_00615).
  P1,P4-Bis(5'-adenosyl)tetraphosphate <=> ADP. P1,P4-Bis(5'-adenosyl)tetraphosphate + H2O <=> 2 ADP (R00125, EC 3.6.1.41). Catalysed by bis(5'-nucleosyl)-tetraphosphatase (symmetrical): apaH (QE177_02390).
  AMP <=> Adenine. AMP + H2O <=> Adenine + D-Ribose 5-phosphate (R00182, EC 3.2.2.4). Catalysed by pyrimidine/purine-5'-nucleotide nucleosidase: ppnN (QE177_02570).
  Adenosine <=> Adenine. Adenosine + Orthophosphate <=> Adenine + alpha-D-Ribose 1-phosphate (R01561, EC 2.4.2.1). Catalysed by purine-nucleoside phosphorylase: deoD.
  AMP <=> Adenine. AMP + Diphosphate <=> Adenine + 5-Phospho-alpha-D-ribose 1-diphosphate (R00190, EC 2.4.2.7). Catalysed by adenine phosphoribosyltransferase: apt (QE177_11120).
  ATP <=> AMP. ATP + H2O <=> AMP + Diphosphate (R00087, EC 3.6.1.9). Catalysed by nucleoside triphosphate diphosphatase: mazG.
  dATP <=> dADP. dATP + Pyruvate <=> dADP + Phosphoenolpyruvate (R01138, EC 2.7.1.40). Catalysed by pyruvate kinase: pyk, pykF.
  dAMP <=> Deoxyadenosine. dAMP + H2O <=> Deoxyadenosine + Orthophosphate (R02088, EC 3.1.3.5, 3.1.3.89). Catalysed by 5'/3'-nucleotidase: surE; 5'-deoxynucleotidase: yfbR; 5'-nucleotidase / UDP-sugar diphosphatase: ushA.
  Deoxyadenosine <=> Adenine. Deoxyadenosine + Orthophosphate <=> Adenine + 2-Deoxy-D-ribose 1-phosphate (R02557, EC 2.4.2.1). Catalysed by purine-nucleoside phosphorylase: deoD.
  ATP <=> dATP. ATP + Formate <=> dATP + CO2 + H2O (R11634, EC 1.1.98.6). Catalysed by ribonucleoside-triphosphate reductase (formate): nrdD.
  Dimethyl sulfide <=> Dimethyl sulfoxide. Dimethyl sulfide + Menaquinone + H2O <=> Dimethyl sulfoxide + Menaquinol (R09501, EC 1.8.5.3). Catalysed by anaerobic dimethyl sulfoxide reductase subunit B: dmsB (QE177_06140); anaerobic dimethyl sulfoxide reductase subunit C: QE177_06145.
  1-(5'-Phosphoribosyl)-5-amino-4-imidazolecarboxamide <=> 5-Amino-4-imidazolecarboxyamide. 1-(5'-Phosphoribosyl)-5-amino-4-imidazolecarboxamide + Diphosphate <=> 5-Amino-4-imidazolecarboxyamide + 5-Phospho-alpha-D-ribose 1-diphosphate (R04378, EC 2.4.2.7). Catalysed by adenine phosphoribosyltransferase: apt.
  Hypoxanthine <=> Deoxyinosine. Deoxyinosine + Orthophosphate <=> Hypoxanthine + 2-Deoxy-D-ribose 1-phosphate (R02748, EC 2.4.2.1). Catalysed by purine-nucleoside phosphorylase: deoD.
  IMP <=> Hypoxanthine. IMP + Diphosphate <=> Hypoxanthine + 5-Phospho-alpha-D-ribose 1-diphosphate (R01132, EC 2.4.2.8). Catalysed by hypoxanthine phosphoribosyltransferase: hpt.
  Dimethylallyl diphosphate <=> tRNA containing 6-isopentenyladenosine. Dimethylallyl diphosphate + tRNA adenine <=> Diphosphate + tRNA containing 6-isopentenyladenosine (R01122, EC 2.5.1.75). Catalysed by tRNA dimethylallyltransferase: miaA (QE177_01115).
  3-Methyl-2-oxobutanoic acid <=> L-Valine. L-Valine + Pyruvate <=> 3-Methyl-2-oxobutanoic acid + L-Alanine (R01215, EC 2.6.1.66). Catalysed by valine--pyruvate aminotransferase: QE177_13955.
  2-Oxobutanoate <=> Propanoyl-CoA. 2-Oxobutanoate + CoA <=> Propanoyl-CoA + Formate (R06987, EC 2.3.1.54). Catalysed by formate C-acetyltransferase: pflB.
  D-Fructose 1-phosphate <=> Glycerone phosphate. D-Fructose 1-phosphate <=> Glycerone phosphate + D-Glyceraldehyde (R02568, EC 4.1.2.13). Catalysed by fructose-bisphosphate aldolase, class II: fbaA; fructose-bisphosphate aldolase, class I: fbaB.
  D-Fructose 1-phosphate <=> D-Fructose 1,6-bisphosphate. ATP + D-Fructose 1-phosphate <=> ADP + D-Fructose 1,6-bisphosphate (R13203, EC 2.7.1.56). Catalysed by 1-phosphofructokinase: fruK (QE177_02235).
  D-Mannose <=> D-Mannose 6-phosphate. Protein N(pi)-phospho-L-histidine + D-Mannose <=> Protein histidine + D-Mannose 6-phosphate (R02630, EC 2.7.1.191). Catalysed by mannose PTS system EIIAB component: manX (QE177_06350).
  D-Fructose <=> D-Fructose 1-phosphate. Protein N(pi)-phospho-L-histidine + D-Fructose <=> Protein histidine + D-Fructose 1-phosphate (R03232, EC 2.7.1.202). Catalysed by fructose PTS system EIIBC or EIIC component: fruA (QE177_02230).
  alpha-D-Glucose 6-phosphate <=> alpha-D-Glucose. Protein N(pi)-phospho-L-histidine + D-Glucose <=> Protein histidine + alpha-D-Glucose 6-phosphate (R02738, EC 2.7.1.199). Catalysed by sugar PTS system EIIA component: crr (QE177_09670).
  CTP <=> CMP. CTP + H2O <=> CMP + Diphosphate (R00515, EC 3.6.1.9). Catalysed by nucleoside triphosphate diphosphatase: mazG.
  CMP <=> Cytosine. CMP + H2O <=> Cytosine + D-Ribose 5-phosphate (R00510, EC 3.2.2.10). Catalysed by pyrimidine/purine-5'-nucleotide nucleosidase: ppnN.
  CMP <=> Cytidine. CMP + H2O <=> Cytidine + Orthophosphate (R00511, EC 3.1.3.5). Catalysed by 5'/3'-nucleotidase: surE; 5'-nucleotidase / UDP-sugar diphosphatase: ushA.
  CMP <=> Cytidine. ATP + Cytidine <=> ADP + CMP (R00513, EC 2.7.1.48). Catalysed by uridine kinase: udk (QE177_06085).
  CMP <=> Cytidine. UTP + Cytidine <=> UDP + CMP (R00516). Catalysed by uridine kinase: udk.
  CMP <=> Cytidine. GTP + Cytidine <=> GDP + CMP (R00517, EC 2.7.1.48). Catalysed by uridine kinase: udk.
  CMP <=> Cytidine. dATP + Cytidine <=> dADP + CMP (R01548). Catalysed by uridine kinase: udk.
  CMP <=> Cytidine. dGTP + Cytidine <=> dGDP + CMP (R02091). Catalysed by uridine kinase: udk.
  CMP <=> Cytidine. dCTP + Cytidine <=> dCDP + CMP (R02371). Catalysed by uridine kinase: udk.
  CMP <=> Cytidine. dUTP + Cytidine <=> dUDP + CMP (R02372). Catalysed by uridine kinase: udk.
  CDP <=> CMP. ATP + CMP <=> ADP + CDP (R00512, EC 2.7.4.25). Catalysed by CMP/dCMP kinase: cmk (QE177_05230).
  dCTP <=> dUTP. dCTP + H2O <=> dUTP + Ammonia (R02325, EC 3.5.4.13). Catalysed by dCTP deaminase: dcd (QE177_06090).
  dUDP <=> dUMP. ATP + dUMP <=> ADP + dUDP (R02098, EC 2.7.4.9). Catalysed by dTMP kinase: tmk.
  dUTP <=> UTP. UTP + Formate <=> dUTP + CO2 + H2O (R11635, EC 1.1.98.6). Catalysed by ribonucleoside-triphosphate reductase (formate): nrdD.
  CTP <=> dCTP. CTP + Formate <=> dCTP + CO2 + H2O (R11636, EC 1.1.98.6). Catalysed by ribonucleoside-triphosphate reductase (formate): nrdD.
  L-Serine <=> 5,10-Methylenetetrahydromethanopterin. L-Serine + 5,6,7,8-Tetrahydromethanopterin <=> 5,10-Methylenetetrahydromethanopterin + Glycine + H2O (R09099, EC 2.1.2.1). Catalysed by glycine hydroxymethyltransferase: glyA.
  Uroporphyrinogen I <=> Coproporphyrinogen I. Uroporphyrinogen I <=> Coproporphyrinogen I + 4 CO2 (R04972, EC 4.1.1.37). Catalysed by uroporphyrinogen decarboxylase: hemE.
  Heme <=> Heme O. Heme + H2O + trans,trans-Farnesyl diphosphate <=> Heme O + Diphosphate (R07411, EC 2.5.1.141). Catalysed by heme o synthase: cyoE (QE177_11265).
  Hydroxyproline <=> L-1-Pyrroline-3-hydroxy-5-carboxylate. Hydroxyproline + NAD+ <=> L-1-Pyrroline-3-hydroxy-5-carboxylate + NADH + H+ (R03291, EC 1.5.1.2). Catalysed by pyrroline-5-carboxylate reductase: proC.
  Hydroxyproline <=> L-1-Pyrroline-3-hydroxy-5-carboxylate. Hydroxyproline + NADP+ <=> L-1-Pyrroline-3-hydroxy-5-carboxylate + NADPH + H+ (R03293, EC 1.5.1.2). Catalysed by pyrroline-5-carboxylate reductase: proC.
  alpha-D-Ribose 1-phosphate <=> D-Ribose 5-phosphate (R01057, EC 5.4.2.2, 5.4.2.7). Catalysed by phosphoglucomutase: pgm; phosphopentomutase: deoB (QE177_11670).
  UMP <=> UTP. UTP + H2O <=> UMP + Diphosphate (R00662, EC 3.6.1.9). Catalysed by nucleoside triphosphate diphosphatase: mazG.
  UMP <=> Uridine. UMP + H2O <=> Uridine + Orthophosphate (R00963, EC 3.1.3.5). Catalysed by 5'/3'-nucleotidase: surE; 5'-nucleotidase / UDP-sugar diphosphatase: ushA.
  UMP <=> Uracil. UMP + Diphosphate <=> Uracil + 5-Phospho-alpha-D-ribose 1-diphosphate (R00966, EC 2.4.2.9). Catalysed by uracil phosphoribosyltransferase: upp (QE177_07865).
  UMP <=> Uridine. UTP + Uridine <=> UDP + UMP (R00967). Catalysed by uridine kinase: udk.
  UMP <=> Uridine. GTP + Uridine <=> GDP + UMP (R00968, EC 2.7.1.48). Catalysed by uridine kinase: udk.
  UMP <=> Uridine. ITP + Uridine <=> IDP + UMP (R00970). Catalysed by uridine kinase: udk.
  UMP <=> Uridine. dGTP + Uridine <=> dGDP + UMP (R01880). Catalysed by uridine kinase: udk.
  UMP <=> Uridine. dTTP + Uridine <=> dTDP + UMP (R02097). Catalysed by uridine kinase: udk.
  UMP <=> Uridine. dCTP + Uridine <=> dCDP + UMP (R02327). Catalysed by uridine kinase: udk.
  UMP <=> Uridine. dUTP + Uridine <=> dUDP + UMP (R02332). Catalysed by uridine kinase: udk.
  UMP <=> Uracil. UMP + H2O <=> Uracil + D-Ribose 5-phosphate (R12955, EC 3.2.2.10). Catalysed by pyrimidine/purine-5'-nucleotide nucleosidase: ppnN.
  Riboflavin <=> FMN. FMN + H2O <=> Riboflavin + Orthophosphate (R00548, EC 3.1.3.102). Catalysed by FMN hydrolase / 5-amino-6-(5-phospho-D-ribitylamino)uracil phosphatase: yigB.
  Thiamin diphosphate <=> Thiamin monophosphate. Thiamin diphosphate + H2O <=> Thiamin monophosphate + Orthophosphate (R00615, EC 3.6.1.-). Catalysed by ribosome biogenesis GTPase / thiamine phosphate phosphatase: rsgA.
  Inositol 1-phosphate <=> myo-Inositol. Inositol 1-phosphate + H2O <=> myo-Inositol + Orthophosphate (R01185, EC 3.1.3.25). Catalysed by myo-inositol-1(or 4)-monophosphatase: suhB.
